One subsystem of AGORA2 Lachnoclostridium sp YL32, a genome-scale metabolic model of Lachnoclostridium sp YL32, version 2.01: 7 reactions and 12 genes.
Reactions are grouped by the subsystem they have in other AGORA2 strains.

- Acetyl-CoA + L-glutamate → N-acetyl-L-glutamate(2-) + CoA + H+ in the cytoplasm. N-acetylglutamate synthase (EC 2.3.1.1), encoded by A4V08_RS10025.
- N(2)-acetyl-L-ornithine + H2O ⇌ Acetate + Ornithine in the cytoplasm. Acetylornithine deacetylase, reversible (EC 3.5.1.14, 3.5.1.16), encoded by A4V08_RS34095 or A4V08_RS21010 or A4V08_RS11570 or A4V08_RS08930 or A4V08_RS32060 or A4V08_RS11580.
- Carbamoyl phosphate + Ornithine ⇌ L-citrulline + H+ + phosphate in the cytoplasm. ornithine carbamoyltransferase (EC 2.1.3.3), encoded by A4V08_RS06270 or A4V08_RS08935.
- H+ + Ornithine → CO2 + Putrescine in the cytoplasm. Ornithine Decarboxylase (EC 4.1.1.17), encoded by A4V08_RS17540.
- 2-acetamido-5-oxopentanoate + NADP+ + phosphate ⇌ N-acetyl-L-gamma-glutamyl phosphate(3-) + H+ + NADPH in the cytoplasm. N-acetyl-g-glutamyl-phosphate reductase (EC 1.2.1.38), encoded by A4V08_RS10035.
- L-arginine + H2O → Ornithine + Urea in the cytoplasm. Arginase (EC 3.5.3.1), encoded by A4V08_RS15055.
- L-Glutamate 5-semialdehyde → 1-Pyrroline-5-carboxylate + H2O + H+ in the cytoplasm. L-Glutamate 5-Semialdehyde Dehydratase (Spontaneous), no gene assigned.

Subsystem: Urea cycle